A KEGG organism pathway
Organism: Prochlorococcus marinus MIT 9313 (Prokaryotes > Bacteria > Cyanobacteriota > Prochlorococcus)
Genes are placed on KEGG's reference pathway by orthology. The organism may not use every step.

## Reactions
- L-Selenocysteine => L-Alanine + Hydrogen selenide. L-Selenocysteine + Reduced acceptor <=> Hydrogen selenide + L-Alanine + Acceptor (R03599, EC 4.4.1.16). Catalysed by cysteine desulfurase / selenocysteine lyase: PMT_1603.
- Hydrogen selenide => Selenophosphoric acid. ATP + Hydrogen selenide + H2O <=> AMP + Selenophosphoric acid + Orthophosphate (R03595, EC 2.7.9.3). Catalysed by selenide, water dikinase: PMT_1909.
- Selenate => Adenylyl selenate. ATP + Selenate <=> Diphosphate + Adenylyl selenate (R04929, EC 2.7.7.4). Catalysed by sulfate adenylyltransferase: PMT_1799.
- Se-Methyl-L-selenocysteine => Methaneselenol. Se-Methyl-L-selenocysteine + H2O <=> Pyruvate + Ammonia + Methaneselenol (R09366, EC 4.4.1.1). Catalysed by cystathionine gamma-lyase: PMT_0226.
- L-Selenocysteine => L-Selenocystathionine. O-Phosphorylhomoserine + L-Selenocysteine <=> L-Selenocystathionine + Orthophosphate (R04944, EC 2.5.1.48). Catalysed by cystathionine gamma-synthase: PMT_0225.
- Selenohomocysteine => L-Selenomethionine. Selenohomocysteine + 5-Methyltetrahydropteroyltri-L-glutamate <=> L-Selenomethionine + Tetrahydropteroyltri-L-glutamate (R09365, EC 2.1.1.13). Catalysed by 5-methyltetrahydrofolate--homocysteine methyltransferase: PMT_0729.
- L-Selenomethionine => Methaneselenol. L-Selenomethionine + H2O <=> Methaneselenol + Ammonia + 2-Oxobutanoate (R04770, EC 4.4.1.1). Catalysed by cystathionine gamma-lyase: PMT_0226.
- L-Selenomethionine => Selenomethionyl-tRNA(Met). ATP + L-Selenomethionine + tRNA(Met) <=> AMP + Diphosphate + Selenomethionyl-tRNA(Met) (R04773, EC 6.1.1.10). Catalysed by methionyl-tRNA synthetase: PMT_0743.
- L-Selenocysteine => L-Selenocystathionine. O-Succinyl-L-homoserine + L-Selenocysteine <=> L-Selenocystathionine + Succinate (R04946, EC 2.5.1.48). Catalysed by cystathionine gamma-synthase: PMT_0225.
- Selenite => Hydrogen selenide. Hydrogen selenide + 3 NADP+ + 3 H2O <=> Selenite + 3 NADPH + 5 H+ (R03596, EC 1.8.1.9). Catalysed by thioredoxin reductase (NADPH): PMT_1551.
- Methylselenic acid => Methaneselenol. 2 NADPH + 2 H+ + Methylselenic acid <=> 2 NADP+ + 2 H2O + Methaneselenol (R09372, EC 1.8.1.9). Catalysed by thioredoxin reductase (NADPH): PMT_1551.

Name of this pathway: Selenocompound metabolism - Prochlorococcus marinus MIT 9313
KEGG pathway pmt00450
Class: Metabolism > Metabolism of other amino acids
